Lactobacillus amylophilus DSM 20533 = JCM 1125 (Tjmoutinho/Lactobacillus): Atrazine degradation
Organism: Amylolactobacillus amylophilus DSM 20533 = JCM 1125
4 reactions and 2 genes.
The model file names no subsystems; reactions are grouped by the subsystem or pathway that their identifiers have in BiGG, VMH, KEGG or MetaCyc, so a group may be only a fragment of its pathway.

reaction | equation | compartment | EC | gene rule | PMID
rxn04779 | H2O + H+ + Cyromazine ⇌ NH3 + N-Cyclopropylammeline | cytosol | 3.5.4.- | 1423721_._7_._peg_._542 | -
rxn04780 | H2O + H+ + N-Cyclopropylammeline ⇌ NH3 + N-Cyclopropylammelide | cytosol | 3.5.4.- | 1423721_._7_._peg_._542 | -
rxn04781 | H2O + H+ + N-Cyclopropylammelide ⇌ Cyanuric acid + Cyclopropylamine | cytosol | 3.5.4.- | 1423721_._7_._peg_._542 | -
biuret amidohydrolase | H2O + Biuret ⇌ NH3 + Allophanate | cytosol | 3.5.1.84 | 1423721_._7_._peg_._1529 | -

Genes: 1423721_._7_._peg_._542, 1423721_._7_._peg_._1529